constrainedNodule (diCenzo-Lab/011_2023_Soybean_FBA): Transport (part 2 of 4)
Organism: an organism or community that the file does not name
680 reactions and 10 genes.
The model file names no subsystems; reactions are grouped by the subsystem or pathway that their identifiers have in BiGG, VMH, KEGG or MetaCyc, so a group may be only a fragment of its pathway.

180. Root_R_ARG_cm
   Root_ARG [cytosol] + 0.25 Root_ATP [cytosol] -> 0.25 Root_ADP [cytosol] + Root_ARG [mitochondrion] + 0.25 Root_PROTON [cytosol] + 0.25 Root_Pi [cytosol]

181. Root_R_ARG_ORNITHINE_mc
   Root_ARG [mitochondrion] + Root_L-ORNITHINE [cytosol] <-> Root_ARG [cytosol] + Root_L-ORNITHINE [mitochondrion]

182. Root_R_ARG_mc
   Root_ARG [mitochondrion] + 0.25 Root_ATP [cytosol] -> 0.25 Root_ADP [cytosol] + Root_ARG [cytosol] + 0.25 Root_PROTON [cytosol] + 0.25 Root_Pi [cytosol]

183. Root_R_Alpha-Linolenate_cp
   0.25 Root_ATP [cytosol] + Root_LINOLENIC_ACID [cytosol] -> 0.25 Root_ADP [cytosol] + Root_LINOLENIC_ACID [compartment p] + 0.25 Root_PROTON [mitochondrion] + 0.25 Root_Pi [mitochondrion]

184. Root_R_Alpha-Linolenate_pc
   0.25 Root_ATP [cytosol] + Root_LINOLENIC_ACID [compartment p] -> 0.25 Root_ADP [cytosol] + 0.25 Root_PROTON [mitochondrion] + 0.25 Root_Pi [mitochondrion] + Root_LINOLENIC_ACID [cytosol]

185. Root_R_CPD-4211_cx
   0.25 Root_ATP [cytosol] + Root_CPD-4211 [cytosol] -> 0.25 Root_ADP [cytosol] + Root_CPD-4211 [compartment x] + 0.25 Root_PROTON [cytosol] + 0.25 Root_Pi [cytosol]

186. Root_R_CPD-4211_xc
   0.25 Root_ATP [cytosol] + Root_CPD-4211 [compartment x] -> 0.25 Root_ADP [cytosol] + Root_CPD-4211 [cytosol] + 0.25 Root_PROTON [cytosol] + 0.25 Root_Pi [cytosol]

187. Root_R_CPD-499_cx
   0.25 Root_ATP [cytosol] + Root_CPD-499 [cytosol] -> 0.25 Root_ADP [cytosol] + Root_CPD-499 [compartment x] + 0.25 Root_PROTON [cytosol] + 0.25 Root_Pi [cytosol]

188. Root_R_CPD-499_xc
   0.25 Root_ATP [cytosol] + Root_CPD-499 [compartment x] -> 0.25 Root_ADP [cytosol] + Root_CPD-499 [cytosol] + 0.25 Root_PROTON [cytosol] + 0.25 Root_Pi [cytosol]

189. Root_R_CYS_cm
   0.25 Root_ATP [cytosol] + Root_CYS [cytosol] -> 0.25 Root_ADP [cytosol] + Root_CYS [mitochondrion] + 0.25 Root_PROTON [cytosol] + 0.25 Root_Pi [cytosol]

190. Root_R_CYS_mc
   0.25 Root_ATP [cytosol] + Root_CYS [mitochondrion] -> 0.25 Root_ADP [cytosol] + Root_CYS [cytosol] + 0.25 Root_PROTON [cytosol] + 0.25 Root_Pi [cytosol]

191. Root_R_CYS_cp
   0.25 Root_ATP [cytosol] + Root_CYS [cytosol] -> 0.25 Root_ADP [cytosol] + Root_CYS [compartment p] + 0.25 Root_PROTON [cytosol] + 0.25 Root_Pi [cytosol]

192. Root_R_CYS_pc
   0.25 Root_ATP [cytosol] + Root_CYS [compartment p] -> 0.25 Root_ADP [cytosol] + Root_CYS [cytosol] + 0.25 Root_PROTON [cytosol] + 0.25 Root_Pi [cytosol]

193. Root_R_DELTA3-ISOPENTENYL-PP_cp
   0.25 Root_ATP [cytosol] + Root_DELTA3-ISOPENTENYL-PP [cytosol] -> 0.25 Root_ADP [cytosol] + Root_DELTA3-ISOPENTENYL-PP [compartment p] + 0.25 Root_PROTON [cytosol] + 0.25 Root_Pi [cytosol]

194. Root_R_DELTA3-ISOPENTENYL-PP_pc
   0.25 Root_ATP [cytosol] + Root_DELTA3-ISOPENTENYL-PP [compartment p] -> 0.25 Root_ADP [cytosol] + Root_DELTA3-ISOPENTENYL-PP [cytosol] + 0.25 Root_PROTON [cytosol] + 0.25 Root_Pi [cytosol]

195. Root_R_DI-H-OROTATE_cp
   0.25 Root_ATP [cytosol] + Root_DI-H-OROTATE [cytosol] -> 0.25 Root_ADP [cytosol] + Root_DI-H-OROTATE [compartment p] + 0.25 Root_PROTON [cytosol] + 0.25 Root_Pi [cytosol]

196. Root_R_DI-H-OROTATE_pc
   0.25 Root_ATP [cytosol] + Root_DI-H-OROTATE [compartment p] -> 0.25 Root_ADP [cytosol] + Root_DI-H-OROTATE [cytosol] + 0.25 Root_PROTON [cytosol] + 0.25 Root_Pi [cytosol]

197. Root_R_DUMP_cm
   0.25 Root_ATP [cytosol] + Root_DUMP [cytosol] -> 0.25 Root_ADP [cytosol] + Root_DUMP [mitochondrion] + 0.25 Root_PROTON [cytosol] + 0.25 Root_Pi [cytosol]

198. Root_R_DUMP_mc
   0.25 Root_ATP [cytosol] + Root_DUMP [mitochondrion] -> 0.25 Root_ADP [cytosol] + Root_DUMP [cytosol] + 0.25 Root_PROTON [cytosol] + 0.25 Root_Pi [cytosol]

199. Root_R_FORMATE_cp
   0.25 Root_ATP [cytosol] + Root_FORMATE [cytosol] -> 0.25 Root_ADP [cytosol] + Root_FORMATE [compartment p] + 0.25 Root_PROTON [cytosol] + 0.25 Root_Pi [cytosol]

200. Root_R_FORMATE_pc
   0.25 Root_ATP [cytosol] + Root_FORMATE [compartment p] -> 0.25 Root_ADP [cytosol] + Root_FORMATE [cytosol] + 0.25 Root_PROTON [cytosol] + 0.25 Root_Pi [cytosol]

201. Root_R_FUM_cp
   0.25 Root_ATP [cytosol] + Root_FUM [cytosol] -> 0.25 Root_ADP [cytosol] + Root_FUM [compartment p] + 0.25 Root_PROTON [cytosol] + 0.25 Root_Pi [cytosol]

202. Root_R_FUM_pc
   0.25 Root_ATP [cytosol] + Root_FUM [compartment p] -> 0.25 Root_ADP [cytosol] + Root_FUM [cytosol] + 0.25 Root_PROTON [cytosol] + 0.25 Root_Pi [cytosol]

203. Root_R_GLYCERATE_cp
   0.25 Root_ATP [cytosol] + Root_GLYCERATE [cytosol] -> 0.25 Root_ADP [cytosol] + Root_GLYCERATE [compartment p] + 0.25 Root_PROTON [cytosol] + 0.25 Root_Pi [cytosol]

204. Root_R_GLYCERATE_pc
   0.25 Root_ATP [cytosol] + Root_GLYCERATE [compartment p] -> 0.25 Root_ADP [cytosol] + Root_GLYCERATE [cytosol] + 0.25 Root_PROTON [cytosol] + 0.25 Root_Pi [cytosol]

205. Root_R_GLYOX_cp
   0.25 Root_ATP [cytosol] + Root_GLYOX [cytosol] -> 0.25 Root_ADP [cytosol] + Root_GLYOX [compartment p] + 0.25 Root_PROTON [cytosol] + 0.25 Root_Pi [cytosol]

206. Root_R_GLYOX_pc
   0.25 Root_ATP [cytosol] + Root_GLYOX [compartment p] -> 0.25 Root_ADP [cytosol] + Root_GLYOX [cytosol] + 0.25 Root_PROTON [cytosol] + 0.25 Root_Pi [cytosol]

207. Root_R_GLYOX_cx
   0.25 Root_ATP [cytosol] + Root_GLYOX [cytosol] -> 0.25 Root_ADP [cytosol] + Root_GLYOX [compartment x] + 0.25 Root_PROTON [cytosol] + 0.25 Root_Pi [cytosol]

208. Root_R_GLYOX_xc
   0.25 Root_ATP [cytosol] + Root_GLYOX [compartment x] -> 0.25 Root_ADP [cytosol] + Root_GLYOX [cytosol] + 0.25 Root_PROTON [cytosol] + 0.25 Root_Pi [cytosol]

209. Root_R_ASCORBATE_CPD-330_mc
   Root_ASCORBATE [mitochondrion] + Root_CPD-330 [cytosol] <-> Root_ASCORBATE [cytosol] + Root_CPD-330 [mitochondrion]

210. Root_R_CO2_mc
   Root_CARBON-DIOXIDE [mitochondrion] <-> Root_CARBON-DIOXIDE [cytosol]

211. Root_R_CO2_pc
   Root_CARBON-DIOXIDE [compartment p] <-> Root_CARBON-DIOXIDE [cytosol]

212. Root_R_CO2_xc
   Root_CARBON-DIOXIDE [compartment x] <-> Root_CARBON-DIOXIDE [cytosol]

213. Root_R_GLUTACONYL-COA_CO-A_mc
   Root_CO-A [cytosol] + Root_GLUTACONYL-COA [mitochondrion] <-> Root_CO-A [mitochondrion] + Root_GLUTACONYL-COA [cytosol]

214. Root_R_GLUTACONYL-COA_CO-A_xc
   Root_CO-A [cytosol] + Root_GLUTACONYL-COA [compartment x] <-> Root_CO-A [compartment x] + Root_GLUTACONYL-COA [cytosol]

215. Root_R_H2O_xc
   Root_WATER [compartment x] <-> Root_WATER [cytosol]

216. Root_R_O2_mc
   Root_OXYGEN-MOLECULE [mitochondrion] <-> Root_OXYGEN-MOLECULE [cytosol]

217. Root_R_O2_pc
   Root_OXYGEN-MOLECULE [compartment p] <-> Root_OXYGEN-MOLECULE [cytosol]

218. Root_R_O2_xc
   Root_OXYGEN-MOLECULE [compartment x] <-> Root_OXYGEN-MOLECULE [cytosol]

219. Root_R_SAM_SHAC_pc
   Root_ADENOSYL-HOMO-CYS [cytosol] + Root_S-ADENOSYLMETHIONINE [compartment p] <-> Root_ADENOSYL-HOMO-CYS [compartment p] + Root_S-ADENOSYLMETHIONINE [cytosol]

220. Root_R_UBIQUINONE_UBIQUINOL_mc
   Root_Ubiquinols [cytosol] + Root_Ubiquinones [mitochondrion] <-> Root_Ubiquinols [mitochondrion] + Root_Ubiquinones [cytosol]

221. Nodule_R_ARG_CITRULLINE_mc
   Nodule_L-CITRULLINE [cytosol] + Nodule_MNXM70 [mitochondrion] <-> Nodule_L-CITRULLINE [mitochondrion] + Nodule_MNXM70 [cytosol]

222. Nodule_R_HIS_CITRULLINE_mc
   Nodule_L-CITRULLINE [cytosol] + Nodule_MNXM134 [mitochondrion] <-> Nodule_L-CITRULLINE [mitochondrion] + Nodule_MNXM134 [cytosol]

223. Nodule_R_LYS_CITRULLINE_mc
   Nodule_L-CITRULLINE [cytosol] + Nodule_MNXM78 [mitochondrion] <-> Nodule_L-CITRULLINE [mitochondrion] + Nodule_MNXM78 [cytosol]

224. Nodule_R_ORNITHINE_CITRULLINE_mc
   Nodule_L-CITRULLINE [cytosol] + Nodule_MNXM89689 [mitochondrion] <-> Nodule_L-CITRULLINE [mitochondrion] + Nodule_MNXM89689 [cytosol]

225. Nodule_R_ARG_ORNITHINE_mc
   Nodule_MNXM70 [mitochondrion] + Nodule_MNXM89689 [cytosol] <-> Nodule_MNXM70 [cytosol] + Nodule_MNXM89689 [mitochondrion]

226. Nodule_R_ARG_HIS_mc
   Nodule_MNXM134 [cytosol] + Nodule_MNXM70 [mitochondrion] <-> Nodule_MNXM134 [mitochondrion] + Nodule_MNXM70 [cytosol]

227. Nodule_R_HIS_ORNITHINE_mc
   Nodule_MNXM134 [mitochondrion] + Nodule_MNXM89689 [cytosol] <-> Nodule_MNXM134 [cytosol] + Nodule_MNXM89689 [mitochondrion]

228. Nodule_R_LYS_HIS_mc
   Nodule_MNXM134 [cytosol] + Nodule_MNXM78 [mitochondrion] <-> Nodule_MNXM134 [mitochondrion] + Nodule_MNXM78 [cytosol]

229. Nodule_R_ARG_LYS_mc
   Nodule_MNXM70 [mitochondrion] + Nodule_MNXM78 [cytosol] <-> Nodule_MNXM70 [cytosol] + Nodule_MNXM78 [mitochondrion]

230. EXCT_for_MNXM70[e]
   0.25 Nodule_ATP [cytosol] + Nodule_MNXM70 [cytosol] -> Bacteroid_MNXM70 [extracellular space] + 0.25 Nodule_ADP [cytosol] + 0.25 Nodule_MNXM1 [cytosol] + 0.25 Nodule_MNXM9 [cytosol]

231. EXCT_rev_MNXM70[e]
   Bacteroid_MNXM70 [extracellular space] + 0.25 Nodule_ATP [cytosol] -> 0.25 Nodule_ADP [cytosol] + 0.25 Nodule_MNXM1 [cytosol] + Nodule_MNXM70 [cytosol] + 0.25 Nodule_MNXM9 [cytosol]

232. Nodule_R_ATP_ADP_Pi_pc
   Nodule_ADP [cytosol] + Nodule_ATP [compartment p] + Nodule_MNXM9 [cytosol] <-> Nodule_ADP [compartment p] + Nodule_ATP [cytosol] + Nodule_MNXM9 [compartment p]

233. Nodule_R_AMP_ATP_xc
   Nodule_AMP [compartment x] + Nodule_ATP [cytosol] <-> Nodule_AMP [cytosol] + Nodule_ATP [compartment x]

234. Nodule_R_ATP_AMP_mc
   Nodule_AMP [cytosol] + Nodule_ATP [mitochondrion] <-> Nodule_AMP [mitochondrion] + Nodule_ATP [cytosol]

235. Nodule_R_ATP_ADP_mc
   Nodule_ADP [cytosol] + Nodule_ATP [mitochondrion] <-> Nodule_ADP [mitochondrion] + Nodule_ATP [cytosol]

236. EXCT_for_MNXM3230[e]
   0.25 Nodule_ATP [cytosol] + Nodule_MNXM3230 [cytosol] -> Bacteroid_MNXM3230 [extracellular space] + 0.25 Nodule_ADP [cytosol] + 0.25 Nodule_MNXM1 [cytosol] + 0.25 Nodule_MNXM9 [cytosol]

237. EXCT_rev_MNXM3230[e]
   Bacteroid_MNXM3230 [extracellular space] + 0.25 Nodule_ATP [cytosol] -> 0.25 Nodule_ADP [cytosol] + 0.25 Nodule_MNXM1 [cytosol] + Nodule_MNXM3230 [cytosol] + 0.25 Nodule_MNXM9 [cytosol]

238. Nodule_R_2KG_ACONITATE_mc
   Nodule_2-KETOGLUTARATE [mitochondrion] + Nodule_CIS-ACONITATE [cytosol] + Nodule_MNXM1 [cytosol] <-> Nodule_2-KETOGLUTARATE [cytosol] + Nodule_CIS-ACONITATE [mitochondrion] + Nodule_MNXM1 [mitochondrion]

239. Nodule_R_2KG_CIT_mc
   Nodule_2-KETOGLUTARATE [mitochondrion] + Nodule_MNXM131 [cytosol] + Nodule_MNXM1 [cytosol] <-> Nodule_2-KETOGLUTARATE [cytosol] + Nodule_MNXM131 [mitochondrion] + Nodule_MNXM1 [mitochondrion]

240. Nodule_R_2KG_ISOCITRATE_mc
   Nodule_2-KETOGLUTARATE [mitochondrion] + Nodule_MNXM1 [cytosol] + Nodule_THREO-DS-ISO-CITRATE [cytosol] <-> Nodule_2-KETOGLUTARATE [cytosol] + Nodule_MNXM1 [mitochondrion] + Nodule_THREO-DS-ISO-CITRATE [mitochondrion]

241. Nodule_R_2KG_MAL_mc
   Nodule_2-KETOGLUTARATE [mitochondrion] + Nodule_MNXM98 [cytosol] <-> Nodule_2-KETOGLUTARATE [cytosol] + Nodule_MNXM98 [mitochondrion]

242. Nodule_R_2KG_MAL_pc
   Nodule_2-KETOGLUTARATE [compartment p] + Nodule_MNXM98 [cytosol] <-> Nodule_2-KETOGLUTARATE [cytosol] + Nodule_MNXM98 [compartment p]

243. Nodule_R_2KG_OAA_mc
   Nodule_2-KETOGLUTARATE [mitochondrion] + Nodule_OXALACETIC_ACID [cytosol] <-> Nodule_2-KETOGLUTARATE [cytosol] + Nodule_OXALACETIC_ACID [mitochondrion]

244. Nodule_R_2KG_SUC_mc
   Nodule_2-KETOGLUTARATE [mitochondrion] + Nodule_MNXM25 [cytosol] <-> Nodule_2-KETOGLUTARATE [cytosol] + Nodule_MNXM25 [mitochondrion]

245. Nodule_R_2-KETOGLUTARATE_cx
   Nodule_2-KETOGLUTARATE [cytosol] + 0.25 Nodule_ATP [cytosol] -> Nodule_2-KETOGLUTARATE [compartment x] + 0.25 Nodule_ADP [cytosol] + 0.25 Nodule_MNXM1 [cytosol] + 0.25 Nodule_MNXM9 [cytosol]

246. Nodule_R_MAL_ACONITATE_mc
   Nodule_CIS-ACONITATE [cytosol] + Nodule_MNXM1 [cytosol] + Nodule_MNXM98 [mitochondrion] <-> Nodule_CIS-ACONITATE [mitochondrion] + Nodule_MNXM1 [mitochondrion] + Nodule_MNXM98 [cytosol]

247. Nodule_R_CIT_ACONITATE_mc
   Nodule_CIS-ACONITATE [cytosol] + Nodule_MNXM131 [mitochondrion] <-> Nodule_CIS-ACONITATE [mitochondrion] + Nodule_MNXM131 [cytosol]

248. Nodule_R_ISOCITRATE_ACONITATE_mc
   Nodule_CIS-ACONITATE [cytosol] + Nodule_THREO-DS-ISO-CITRATE [mitochondrion] <-> Nodule_CIS-ACONITATE [mitochondrion] + Nodule_THREO-DS-ISO-CITRATE [cytosol]

249. Nodule_R_OAA_ACONITATE_mc
   Nodule_CIS-ACONITATE [cytosol] + Nodule_MNXM1 [cytosol] + Nodule_OXALACETIC_ACID [mitochondrion] <-> Nodule_CIS-ACONITATE [mitochondrion] + Nodule_MNXM1 [mitochondrion] + Nodule_OXALACETIC_ACID [cytosol]

250. Nodule_R_SUC_ACONITATE_mc
   Nodule_CIS-ACONITATE [cytosol] + Nodule_MNXM1 [cytosol] + Nodule_MNXM25 [mitochondrion] <-> Nodule_CIS-ACONITATE [mitochondrion] + Nodule_MNXM1 [mitochondrion] + Nodule_MNXM25 [cytosol]

251. Nodule_R_MAL_CIT_mc
   Nodule_MNXM131 [cytosol] + Nodule_MNXM1 [cytosol] + Nodule_MNXM98 [mitochondrion] <-> Nodule_MNXM131 [mitochondrion] + Nodule_MNXM1 [mitochondrion] + Nodule_MNXM98 [cytosol]

252. Nodule_R_CIT_ISOCITRATE_mc
   Nodule_MNXM131 [mitochondrion] + Nodule_THREO-DS-ISO-CITRATE [cytosol] <-> Nodule_MNXM131 [cytosol] + Nodule_THREO-DS-ISO-CITRATE [mitochondrion]

253. Nodule_R_OAA_CIT_mc
   Nodule_MNXM131 [cytosol] + Nodule_MNXM1 [cytosol] + Nodule_OXALACETIC_ACID [mitochondrion] <-> Nodule_MNXM131 [mitochondrion] + Nodule_MNXM1 [mitochondrion] + Nodule_OXALACETIC_ACID [cytosol]

254. Nodule_R_SUC_CIT_mc
   Nodule_MNXM131 [cytosol] + Nodule_MNXM1 [cytosol] + Nodule_MNXM25 [mitochondrion] <-> Nodule_MNXM131 [mitochondrion] + Nodule_MNXM1 [mitochondrion] + Nodule_MNXM25 [cytosol]

255. Nodule_R_MAL_ISOCITRATE_mc
   Nodule_MNXM1 [cytosol] + Nodule_MNXM98 [mitochondrion] + Nodule_THREO-DS-ISO-CITRATE [cytosol] <-> Nodule_MNXM1 [mitochondrion] + Nodule_MNXM98 [cytosol] + Nodule_THREO-DS-ISO-CITRATE [mitochondrion]

256. Nodule_R_OAA_ISOCITRATE_mc
   Nodule_MNXM1 [cytosol] + Nodule_OXALACETIC_ACID [mitochondrion] + Nodule_THREO-DS-ISO-CITRATE [cytosol] <-> Nodule_MNXM1 [mitochondrion] + Nodule_OXALACETIC_ACID [cytosol] + Nodule_THREO-DS-ISO-CITRATE [mitochondrion]

257. Nodule_R_SUC_ISOCITRATE_mc
   Nodule_MNXM1 [cytosol] + Nodule_MNXM25 [mitochondrion] + Nodule_THREO-DS-ISO-CITRATE [cytosol] <-> Nodule_MNXM1 [mitochondrion] + Nodule_MNXM25 [cytosol] + Nodule_THREO-DS-ISO-CITRATE [mitochondrion]

258. Nodule_R_MAL_SUC_mc
   Nodule_MNXM25 [cytosol] + Nodule_MNXM98 [mitochondrion] <-> Nodule_MNXM25 [mitochondrion] + Nodule_MNXM98 [cytosol]

259. Nodule_R_OAA_SUC_mc
   Nodule_MNXM25 [cytosol] + Nodule_OXALACETIC_ACID [mitochondrion] <-> Nodule_MNXM25 [mitochondrion] + Nodule_OXALACETIC_ACID [cytosol]

260. Nodule_R_SUC_FUM_mc
   Nodule_MNXM25 [mitochondrion] + Nodule_MNXM93 [cytosol] <-> Nodule_MNXM25 [cytosol] + Nodule_MNXM93 [mitochondrion]

261. Nodule_R_SUC_Pi_mc
   Nodule_MNXM25 [mitochondrion] + Nodule_MNXM9 [cytosol] <-> Nodule_MNXM25 [cytosol] + Nodule_MNXM9 [mitochondrion]

262. Nodule_R_SUC_SO4_mc
   Nodule_MNXM25 [mitochondrion] + Nodule_MNXM58 [cytosol] <-> Nodule_MNXM25 [cytosol] + Nodule_MNXM58 [mitochondrion]

263. EXCT_for_MNXM25[e]
   0.25 Nodule_ATP [cytosol] + Nodule_MNXM25 [cytosol] -> Bacteroid_MNXM25 [extracellular space] + 0.25 Nodule_ADP [cytosol] + 0.25 Nodule_MNXM1 [cytosol] + 0.25 Nodule_MNXM9 [cytosol]

264. Bacteroid_SUCCt2_2
   2 Bacteroid_MNXM1 [extracellular space] + Bacteroid_MNXM25 [extracellular space] -> 2 Bacteroid_h [cytosol] + Bacteroid_succ [cytosol]
   Genes: Bacteroid_blr3730 and Bacteroid_blr3731 and (Bacteroid_bll1718)

265. Bacteroid_PIt2rpp
   Bacteroid_h [cytosol] + Bacteroid_pi [cytosol] -> Bacteroid_MNXM1 [extracellular space] + Bacteroid_MNXM9 [extracellular space]
   Genes: Bacteroid_bll3022

266. Bacteroid_FUMt4
   2 Bacteroid_MNXM1 [extracellular space] + Bacteroid_MNXM93 [extracellular space] -> Bacteroid_fum [cytosol] + 2 Bacteroid_h [cytosol]
   Genes: Bacteroid_blr3730 and Bacteroid_blr3731 and (Bacteroid_bll1718)

267. Bacteroid_GLYt2
   Bacteroid_MNXM1 [extracellular space] + Bacteroid_MNXM29 [extracellular space] -> Bacteroid_gly [cytosol] + Bacteroid_h [cytosol]

268. Bacteroid_MALt2
   2 Bacteroid_MNXM1 [extracellular space] + Bacteroid_MNXM98 [extracellular space] -> 2 Bacteroid_h [cytosol] + Bacteroid_mal__L [cytosol]
   Genes: Bacteroid_blr3730 and Bacteroid_blr3731 and (Bacteroid_bll1718)

269. EXCT_rev_MNXM1[e]
   Bacteroid_MNXM1 [extracellular space] + 0.25 Nodule_ATP [cytosol] -> 0.25 Nodule_ADP [cytosol] + 1.25 Nodule_MNXM1 [cytosol] + 0.25 Nodule_MNXM9 [cytosol]

270. Nodule_R_Pi_H+_pc
   Nodule_MNXM1 [compartment p] + Nodule_MNXM9 [compartment p] <-> Nodule_MNXM1 [cytosol] + Nodule_MNXM9 [cytosol]

271. EXCT_for_MNXM1[e]
   0.25 Nodule_ATP [cytosol] + 0.75 Nodule_MNXM1 [cytosol] -> Bacteroid_MNXM1 [extracellular space] + 0.25 Nodule_ADP [cytosol] + 0.25 Nodule_MNXM9 [cytosol]

272. EXCT_rev_MNXM15[e]
   Bacteroid_MNXM15 [extracellular space] + Bacteroid_MNXM1 [extracellular space] -> Nodule_MNXM15 [cytosol] + Nodule_MNXM1 [cytosol]

273. EXCT_for_MNXM15[e]
   0.25 Nodule_ATP [cytosol] + Nodule_MNXM15 [cytosol] -> Bacteroid_MNXM15 [extracellular space] + 0.25 Nodule_ADP [cytosol] + 0.25 Nodule_MNXM1 [cytosol] + 0.25 Nodule_MNXM9 [cytosol]

274. Bacteroid_NH3t
   Bacteroid_MNXM15 [extracellular space] <-> Bacteroid_nh3 [cytosol]

275. Nodule_R_PROTON_cm
   0.25 Nodule_ATP [cytosol] + 0.75 Nodule_MNXM1 [cytosol] -> 0.25 Nodule_ADP [cytosol] + Nodule_MNXM1 [mitochondrion] + 0.25 Nodule_MNXM9 [cytosol]

276. Nodule_R_3PGA_Pi_pc
   Nodule_MNXM126 [compartment p] + Nodule_MNXM9 [cytosol] <-> Nodule_MNXM126 [cytosol] + Nodule_MNXM9 [compartment p]

277. Nodule_R_DHAP_3PGA_pc
   Nodule_DIHYDROXY-ACETONE-PHOSPHATE [compartment p] + Nodule_MNXM126 [cytosol] <-> Nodule_DIHYDROXY-ACETONE-PHOSPHATE [cytosol] + Nodule_MNXM126 [compartment p]

278. Nodule_R_DHAP_Pi_pc
   Nodule_DIHYDROXY-ACETONE-PHOSPHATE [compartment p] + Nodule_MNXM9 [cytosol] <-> Nodule_DIHYDROXY-ACETONE-PHOSPHATE [cytosol] + Nodule_MNXM9 [compartment p]

279. Nodule_R_G6P_Pi_pc
   Nodule_GLC-6-P [compartment p] + Nodule_MNXM9 [cytosol] <-> Nodule_GLC-6-P [cytosol] + Nodule_MNXM9 [compartment p]

280. Nodule_R_GAP_Pi_pc
   Nodule_GAP [compartment p] + Nodule_MNXM9 [cytosol] <-> Nodule_GAP [cytosol] + Nodule_MNXM9 [compartment p]

281. Nodule_R_GAP_3PGA_pc
   Nodule_GAP [compartment p] + Nodule_MNXM126 [cytosol] <-> Nodule_GAP [cytosol] + Nodule_MNXM126 [compartment p]

282. Nodule_R_PEP_Pi_pc
   Nodule_MNXM73 [compartment p] + Nodule_MNXM9 [cytosol] <-> Nodule_MNXM73 [cytosol] + Nodule_MNXM9 [compartment p]

283. EXCT_for_MNXM73[e]
   0.25 Nodule_ATP [cytosol] + Nodule_MNXM73 [cytosol] -> Bacteroid_MNXM73 [extracellular space] + 0.25 Nodule_ADP [cytosol] + 0.25 Nodule_MNXM1 [cytosol] + 0.25 Nodule_MNXM9 [cytosol]

284. Bacteroid_PEPt
   Bacteroid_MNXM73 [extracellular space] <-> Bacteroid_pep [cytosol]

285. Bacteroid_SUCRpts
   Bacteroid_MNXM167 [extracellular space] + Bacteroid_pep [cytosol] -> Bacteroid_pyr [cytosol] + Bacteroid_suc6p [cytosol]

286. EXCT_rev_MNXM73[e]
   Bacteroid_MNXM73 [extracellular space] + 0.25 Nodule_ATP [cytosol] -> 0.25 Nodule_ADP [cytosol] + 0.25 Nodule_MNXM1 [cytosol] + Nodule_MNXM73 [cytosol] + 0.25 Nodule_MNXM9 [cytosol]

287. Nodule_R_MAL_Pi_mc
   Nodule_MNXM98 [mitochondrion] + Nodule_MNXM9 [cytosol] <-> Nodule_MNXM98 [cytosol] + Nodule_MNXM9 [mitochondrion]

288. Nodule_R_GLT_MAL_pc
   Nodule_MNXM89557 [compartment p] + Nodule_MNXM98 [cytosol] <-> Nodule_MNXM89557 [cytosol] + Nodule_MNXM98 [compartment p]

289. Nodule_R_GLN_GLU_mc
   Nodule_MNXM37 [mitochondrion] + Nodule_MNXM89557 [cytosol] <-> Nodule_MNXM37 [cytosol] + Nodule_MNXM89557 [mitochondrion]

290. Nodule_R_GLN_GLU_pc
   Nodule_MNXM37 [compartment p] + Nodule_MNXM89557 [cytosol] <-> Nodule_MNXM37 [cytosol] + Nodule_MNXM89557 [compartment p]

291. EXCT_for_MNXM37[e]
   0.25 Nodule_ATP [cytosol] + Nodule_MNXM37 [cytosol] -> Bacteroid_MNXM37 [extracellular space] + 0.25 Nodule_ADP [cytosol] + 0.25 Nodule_MNXM1 [cytosol] + 0.25 Nodule_MNXM9 [cytosol]

292. EXCT_rev_MNXM37[e]
   Bacteroid_MNXM37 [extracellular space] + 0.25 Nodule_ATP [cytosol] -> 0.25 Nodule_ADP [cytosol] + 0.25 Nodule_MNXM1 [cytosol] + Nodule_MNXM37 [cytosol] + 0.25 Nodule_MNXM9 [cytosol]

293. Nodule_R_OAA_Pi_mc
   Nodule_MNXM9 [cytosol] + Nodule_OXALACETIC_ACID [mitochondrion] <-> Nodule_MNXM9 [mitochondrion] + Nodule_OXALACETIC_ACID [cytosol]

294. Nodule_R_OAA_MAL_mc
   Nodule_MNXM98 [cytosol] + Nodule_OXALACETIC_ACID [mitochondrion] <-> Nodule_MNXM98 [mitochondrion] + Nodule_OXALACETIC_ACID [cytosol]

295. Nodule_R_MAL_SO4_mc
   Nodule_MNXM58 [cytosol] + Nodule_MNXM98 [mitochondrion] <-> Nodule_MNXM58 [mitochondrion] + Nodule_MNXM98 [cytosol]

296. Nodule_R_OAA_MAL_pc
   Nodule_MNXM98 [cytosol] + Nodule_OXALACETIC_ACID [compartment p] <-> Nodule_MNXM98 [compartment p] + Nodule_OXALACETIC_ACID [cytosol]

297. Nodule_R_OAA_cx
   0.25 Nodule_ATP [cytosol] + Nodule_OXALACETIC_ACID [cytosol] -> 0.25 Nodule_ADP [cytosol] + 0.25 Nodule_MNXM1 [cytosol] + 0.25 Nodule_MNXM9 [cytosol] + Nodule_OXALACETIC_ACID [compartment x]

298. Nodule_R_X5P_Pi_pc
   Nodule_MNXM9 [cytosol] + Nodule_XYLULOSE-5-PHOSPHATE [compartment p] <-> Nodule_MNXM9 [compartment p] + Nodule_XYLULOSE-5-PHOSPHATE [cytosol]

299. EXCT_for_MNXM9[e]
   0.25 Nodule_ATP [cytosol] + 0.75 Nodule_MNXM9 [cytosol] -> Bacteroid_MNXM9 [extracellular space] + 0.25 Nodule_ADP [cytosol] + 0.25 Nodule_MNXM1 [cytosol]

300. EXCT_rev_MNXM9[e]
   Bacteroid_MNXM9 [extracellular space] + 0.25 Nodule_ATP [cytosol] -> 0.25 Nodule_ADP [cytosol] + 0.25 Nodule_MNXM1 [cytosol] + 1.25 Nodule_MNXM9 [cytosol]

301. Nodule_R_Pi_H+_cm
   0.25 Nodule_ATP [cytosol] + 0.75 Nodule_MNXM9 [cytosol] -> 0.25 Nodule_ADP [cytosol] + 0.25 Nodule_MNXM1 [cytosol] + Nodule_MNXM9 [mitochondrion]

302. EXCT_for_MNXM98[e]
   0.25 Nodule_ATP [cytosol] + Nodule_MNXM98 [cytosol] -> Bacteroid_MNXM98 [extracellular space] + 0.25 Nodule_ADP [cytosol] + 0.25 Nodule_MNXM1 [cytosol] + 0.25 Nodule_MNXM9 [cytosol]

303. EXCT_rev_MNXM98[e]
   Bacteroid_MNXM98 [extracellular space] + 0.25 Nodule_ATP [cytosol] -> 0.25 Nodule_ADP [cytosol] + 0.25 Nodule_MNXM1 [cytosol] + Nodule_MNXM98 [cytosol] + 0.25 Nodule_MNXM9 [cytosol]

304. Nodule_R_L-ASPARTATE_GLU_mc
   Nodule_MNXM42 [mitochondrion] + Nodule_MNXM89557 [cytosol] <-> Nodule_MNXM42 [cytosol] + Nodule_MNXM89557 [mitochondrion]

305. EXCT_for_MNXM42[e]
   0.25 Nodule_ATP [cytosol] + Nodule_MNXM42 [cytosol] -> Bacteroid_MNXM42 [extracellular space] + 0.25 Nodule_ADP [cytosol] + 0.25 Nodule_MNXM1 [cytosol] + 0.25 Nodule_MNXM9 [cytosol]

306. EXCT_rev_MNXM42[e]
   Bacteroid_MNXM42 [extracellular space] + 0.25 Nodule_ATP [cytosol] -> 0.25 Nodule_ADP [cytosol] + 0.25 Nodule_MNXM1 [cytosol] + Nodule_MNXM42 [cytosol] + 0.25 Nodule_MNXM9 [cytosol]

307. Nodule_R_L-ASPARTATE_cp
   0.25 Nodule_ATP [cytosol] + Nodule_MNXM42 [cytosol] -> 0.25 Nodule_ADP [cytosol] + 0.25 Nodule_MNXM1 [cytosol] + Nodule_MNXM42 [compartment p] + 0.25 Nodule_MNXM9 [cytosol]

308. Nodule_R_PRO_GLU_mc
   Nodule_MNXM114 [mitochondrion] + Nodule_MNXM89557 [cytosol] <-> Nodule_MNXM114 [cytosol] + Nodule_MNXM89557 [mitochondrion]

309. EXCT_for_MNXM114[e]
   0.25 Nodule_ATP [cytosol] + Nodule_MNXM114 [cytosol] -> Bacteroid_MNXM114 [extracellular space] + 0.25 Nodule_ADP [cytosol] + 0.25 Nodule_MNXM1 [cytosol] + 0.25 Nodule_MNXM9 [cytosol]

310. EXCT_rev_MNXM114[e]
   Bacteroid_MNXM114 [extracellular space] + 0.25 Nodule_ATP [cytosol] -> 0.25 Nodule_ADP [cytosol] + Nodule_MNXM114 [cytosol] + 0.25 Nodule_MNXM1 [cytosol] + 0.25 Nodule_MNXM9 [cytosol]

311. Nodule_R_PRO_cm
   0.25 Nodule_ATP [cytosol] + Nodule_MNXM114 [cytosol] -> 0.25 Nodule_ADP [cytosol] + Nodule_MNXM114 [mitochondrion] + 0.25 Nodule_MNXM1 [cytosol] + 0.25 Nodule_MNXM9 [cytosol]

312. EXCT_for_MNXM89557[e]
   0.25 Nodule_ATP [cytosol] + Nodule_MNXM89557 [cytosol] -> Bacteroid_MNXM89557 [extracellular space] + 0.25 Nodule_ADP [cytosol] + 0.25 Nodule_MNXM1 [cytosol] + 0.25 Nodule_MNXM9 [cytosol]

313. EXCT_rev_MNXM89557[e]
   Bacteroid_MNXM89557 [extracellular space] + 0.25 Nodule_ATP [cytosol] -> 0.25 Nodule_ADP [cytosol] + 0.25 Nodule_MNXM1 [cytosol] + Nodule_MNXM89557 [cytosol] + 0.25 Nodule_MNXM9 [cytosol]

314. EXCT_for_MNXM126[e]
   0.25 Nodule_ATP [cytosol] + Nodule_MNXM126 [cytosol] -> Bacteroid_MNXM126 [extracellular space] + 0.25 Nodule_ADP [cytosol] + 0.25 Nodule_MNXM1 [cytosol] + 0.25 Nodule_MNXM9 [cytosol]

315. EXCT_rev_MNXM126[e]
   Bacteroid_MNXM126 [extracellular space] + 0.25 Nodule_ATP [cytosol] -> 0.25 Nodule_ADP [cytosol] + Nodule_MNXM126 [cytosol] + 0.25 Nodule_MNXM1 [cytosol] + 0.25 Nodule_MNXM9 [cytosol]

316. EXCT_rev_MNXM25[e]
   Bacteroid_MNXM25 [extracellular space] + 0.25 Nodule_ATP [cytosol] -> 0.25 Nodule_ADP [cytosol] + 0.25 Nodule_MNXM1 [cytosol] + Nodule_MNXM25 [cytosol] + 0.25 Nodule_MNXM9 [cytosol]

317. EXCT_for_MNXM131[e]
   0.25 Nodule_ATP [cytosol] + Nodule_MNXM131 [cytosol] -> Bacteroid_MNXM131 [extracellular space] + 0.25 Nodule_ADP [cytosol] + 0.25 Nodule_MNXM1 [cytosol] + 0.25 Nodule_MNXM9 [cytosol]

318. EXCT_rev_MNXM131[e]
   Bacteroid_MNXM131 [extracellular space] + 0.25 Nodule_ATP [cytosol] -> 0.25 Nodule_ADP [cytosol] + Nodule_MNXM131 [cytosol] + 0.25 Nodule_MNXM1 [cytosol] + 0.25 Nodule_MNXM9 [cytosol]

319. EXCT_for_MNXM275[e]
   0.25 Nodule_ATP [cytosol] + Nodule_MNXM275 [cytosol] -> Bacteroid_MNXM275 [extracellular space] + 0.25 Nodule_ADP [cytosol] + 0.25 Nodule_MNXM1 [cytosol] + 0.25 Nodule_MNXM9 [cytosol]

320. EXCT_rev_MNXM275[e]
   Bacteroid_MNXM275 [extracellular space] + 0.25 Nodule_ATP [cytosol] -> 0.25 Nodule_ADP [cytosol] + 0.25 Nodule_MNXM1 [cytosol] + Nodule_MNXM275 [cytosol] + 0.25 Nodule_MNXM9 [cytosol]

321. EXCT_for_MNXM75[e]
   0.25 Nodule_ATP [cytosol] + Nodule_MNXM75 [cytosol] -> Bacteroid_MNXM75 [extracellular space] + 0.25 Nodule_ADP [cytosol] + 0.25 Nodule_MNXM1 [cytosol] + 0.25 Nodule_MNXM9 [cytosol]

322. Bacteroid_ACALDt
   Bacteroid_MNXM75 [extracellular space] <-> Bacteroid_acald [cytosol]

323. EXCT_rev_MNXM75[e]
   Bacteroid_MNXM75 [extracellular space] + 0.25 Nodule_ATP [cytosol] -> 0.25 Nodule_ADP [cytosol] + 0.25 Nodule_MNXM1 [cytosol] + Nodule_MNXM75 [cytosol] + 0.25 Nodule_MNXM9 [cytosol]

324. EXCT_for_MNXM398[e]
   0.25 Nodule_ATP [cytosol] + Nodule_MNXM398 [cytosol] -> Bacteroid_MNXM398 [extracellular space] + 0.25 Nodule_ADP [cytosol] + 0.25 Nodule_MNXM1 [cytosol] + 0.25 Nodule_MNXM9 [cytosol]

325. EXCT_rev_MNXM398[e]
   Bacteroid_MNXM398 [extracellular space] + 0.25 Nodule_ATP [cytosol] -> 0.25 Nodule_ADP [cytosol] + 0.25 Nodule_MNXM1 [cytosol] + Nodule_MNXM398 [cytosol] + 0.25 Nodule_MNXM9 [cytosol]

326. EXCT_for_MNXM168[e]
   0.25 Nodule_ATP [cytosol] + Nodule_MNXM168 [cytosol] -> Bacteroid_MNXM168 [extracellular space] + 0.25 Nodule_ADP [cytosol] + 0.25 Nodule_MNXM1 [cytosol] + 0.25 Nodule_MNXM9 [cytosol]

327. EXCT_rev_MNXM168[e]
   Bacteroid_MNXM168 [extracellular space] + 0.25 Nodule_ATP [cytosol] -> 0.25 Nodule_ADP [cytosol] + Nodule_MNXM168 [cytosol] + 0.25 Nodule_MNXM1 [cytosol] + 0.25 Nodule_MNXM9 [cytosol]

328. EXCT_for_MNXM32[e]
   0.25 Nodule_ATP [cytosol] + Nodule_MNXM32 [cytosol] -> Bacteroid_MNXM32 [extracellular space] + 0.25 Nodule_ADP [cytosol] + 0.25 Nodule_MNXM1 [cytosol] + 0.25 Nodule_MNXM9 [cytosol]

329. EXCT_rev_MNXM32[e]
   Bacteroid_MNXM32 [extracellular space] + 0.25 Nodule_ATP [cytosol] -> 0.25 Nodule_ADP [cytosol] + 0.25 Nodule_MNXM1 [cytosol] + Nodule_MNXM32 [cytosol] + 0.25 Nodule_MNXM9 [cytosol]

330. EXCT_for_MNXM91126[e]
   0.25 Nodule_ATP [cytosol] + Nodule_MNXM91126 [cytosol] -> Bacteroid_MNXM91126 [extracellular space] + 0.25 Nodule_ADP [cytosol] + 0.25 Nodule_MNXM1 [cytosol] + 0.25 Nodule_MNXM9 [cytosol]

331. EXCT_rev_MNXM91126[e]
   Bacteroid_MNXM91126 [extracellular space] + 0.25 Nodule_ATP [cytosol] -> 0.25 Nodule_ADP [cytosol] + 0.25 Nodule_MNXM1 [cytosol] + Nodule_MNXM91126 [cytosol] + 0.25 Nodule_MNXM9 [cytosol]

332. EXCT_for_MNXM147[e]
   0.25 Nodule_ATP [cytosol] + Nodule_MNXM147 [cytosol] -> Bacteroid_MNXM147 [extracellular space] + 0.25 Nodule_ADP [cytosol] + 0.25 Nodule_MNXM1 [cytosol] + 0.25 Nodule_MNXM9 [cytosol]

333. EXCT_rev_MNXM147[e]
   Bacteroid_MNXM147 [extracellular space] + 0.25 Nodule_ATP [cytosol] -> 0.25 Nodule_ADP [cytosol] + Nodule_MNXM147 [cytosol] + 0.25 Nodule_MNXM1 [cytosol] + 0.25 Nodule_MNXM9 [cytosol]

334. EXCT_for_MNXM974[e]
   0.25 Nodule_ATP [cytosol] + Nodule_MNXM974 [cytosol] -> Bacteroid_MNXM974 [extracellular space] + 0.25 Nodule_ADP [cytosol] + 0.25 Nodule_MNXM1 [cytosol] + 0.25 Nodule_MNXM9 [cytosol]

335. EXCT_rev_MNXM974[e]
   Bacteroid_MNXM974 [extracellular space] + 0.25 Nodule_ATP [cytosol] -> 0.25 Nodule_ADP [cytosol] + 0.25 Nodule_MNXM1 [cytosol] + Nodule_MNXM974 [cytosol] + 0.25 Nodule_MNXM9 [cytosol]

336. EXCT_for_MNXM1142[e]
   0.25 Nodule_ATP [cytosol] + Nodule_MNXM1142 [cytosol] -> Bacteroid_MNXM1142 [extracellular space] + 0.25 Nodule_ADP [cytosol] + 0.25 Nodule_MNXM1 [cytosol] + 0.25 Nodule_MNXM9 [cytosol]

337. EXCT_rev_MNXM1142[e]
   Bacteroid_MNXM1142 [extracellular space] + 0.25 Nodule_ATP [cytosol] -> 0.25 Nodule_ADP [cytosol] + Nodule_MNXM1142 [cytosol] + 0.25 Nodule_MNXM1 [cytosol] + 0.25 Nodule_MNXM9 [cytosol]

338. EXCT_for_MNXM90[e]
   0.25 Nodule_ATP [cytosol] + Nodule_MNXM90 [cytosol] -> Bacteroid_MNXM90 [extracellular space] + 0.25 Nodule_ADP [cytosol] + 0.25 Nodule_MNXM1 [cytosol] + 0.25 Nodule_MNXM9 [cytosol]

339. EXCT_rev_MNXM90[e]
   Bacteroid_MNXM90 [extracellular space] + 0.25 Nodule_ATP [cytosol] -> 0.25 Nodule_ADP [cytosol] + 0.25 Nodule_MNXM1 [cytosol] + Nodule_MNXM90 [cytosol] + 0.25 Nodule_MNXM9 [cytosol]

340. EXCT_for_MNXM229[e]
   0.25 Nodule_ATP [cytosol] + Nodule_MNXM229 [cytosol] -> Bacteroid_MNXM229 [extracellular space] + 0.25 Nodule_ADP [cytosol] + 0.25 Nodule_MNXM1 [cytosol] + 0.25 Nodule_MNXM9 [cytosol]

341. EXCT_rev_MNXM229[e]
   Bacteroid_MNXM229 [extracellular space] + 0.25 Nodule_ATP [cytosol] -> 0.25 Nodule_ADP [cytosol] + 0.25 Nodule_MNXM1 [cytosol] + Nodule_MNXM229 [cytosol] + 0.25 Nodule_MNXM9 [cytosol]

342. EXCT_for_MNXM761[e]
   0.25 Nodule_ATP [cytosol] + Nodule_MNXM761 [cytosol] -> Bacteroid_MNXM761 [extracellular space] + 0.25 Nodule_ADP [cytosol] + 0.25 Nodule_MNXM1 [cytosol] + 0.25 Nodule_MNXM9 [cytosol]

343. EXCT_rev_MNXM761[e]
   Bacteroid_MNXM761 [extracellular space] + 0.25 Nodule_ATP [cytosol] -> 0.25 Nodule_ADP [cytosol] + 0.25 Nodule_MNXM1 [cytosol] + Nodule_MNXM761 [cytosol] + 0.25 Nodule_MNXM9 [cytosol]

344. EXCT_for_MNXM1191[e]
   0.25 Nodule_ATP [cytosol] + Nodule_MNXM1191 [cytosol] -> Bacteroid_MNXM1191 [extracellular space] + 0.25 Nodule_ADP [cytosol] + 0.25 Nodule_MNXM1 [cytosol] + 0.25 Nodule_MNXM9 [cytosol]

345. EXCT_rev_MNXM1191[e]
   Bacteroid_MNXM1191 [extracellular space] + 0.25 Nodule_ATP [cytosol] -> 0.25 Nodule_ADP [cytosol] + Nodule_MNXM1191 [cytosol] + 0.25 Nodule_MNXM1 [cytosol] + 0.25 Nodule_MNXM9 [cytosol]

346. EXCT_for_MNXM55[e]
   0.25 Nodule_ATP [cytosol] + Nodule_MNXM55 [cytosol] -> Bacteroid_MNXM55 [extracellular space] + 0.25 Nodule_ADP [cytosol] + 0.25 Nodule_MNXM1 [cytosol] + 0.25 Nodule_MNXM9 [cytosol]

347. EXCT_rev_MNXM55[e]
   Bacteroid_MNXM55 [extracellular space] + 0.25 Nodule_ATP [cytosol] -> 0.25 Nodule_ADP [cytosol] + 0.25 Nodule_MNXM1 [cytosol] + Nodule_MNXM55 [cytosol] + 0.25 Nodule_MNXM9 [cytosol]

348. EXCT_for_MNXM460[e]
   0.25 Nodule_ATP [cytosol] + Nodule_MNXM460 [cytosol] -> Bacteroid_MNXM460 [extracellular space] + 0.25 Nodule_ADP [cytosol] + 0.25 Nodule_MNXM1 [cytosol] + 0.25 Nodule_MNXM9 [cytosol]

349. EXCT_rev_MNXM460[e]
   Bacteroid_MNXM460 [extracellular space] + 0.25 Nodule_ATP [cytosol] -> 0.25 Nodule_ADP [cytosol] + 0.25 Nodule_MNXM1 [cytosol] + Nodule_MNXM460 [cytosol] + 0.25 Nodule_MNXM9 [cytosol]